Pyruvate metabolism in Helicobacter pylori oki828
Subsystem of 1382926.3 (emmamglass/Bacterial_Pathogens_GENRE_Database), a genome-scale metabolic model of Helicobacter pylori oki828. It holds 6 reactions and 6 genes.
The model file names no subsystems; reactions are grouped by the subsystem or pathway that their identifiers have in BiGG, VMH, KEGG or MetaCyc, so a group may be only a fragment of its pathway.
Gene identifiers with a prefix, such as jpo:G7058_10880, appear to be sequence matches in KEGG and can belong to other species.

1. Acylphosphatase (rxn34196_c), EC 3.6.1.7
   H2O + Acetylphosphate -> Phosphate + Acetate + H+  (cytosol)
   Genes: jpo:G7058_10880

2. ATP:acetate adenylyltransferase (rxn32413_c), EC 6.2.1.1
   ATP + Acetate -> Acetyl adenylate + PPi  (cytosol)
   Genes: lok:Loa_02491

3. Acetyl Adenylate:Coa Acetyltransferase (rxn33484_c), EC 6.2.1.1
   CoA + Acetyl adenylate <-> AMP + Acetyl-CoA + H+  (cytosol)
   Genes: lok:Loa_02491

4. Glyoxalase Ii (rxn33079_c), EC 3.1.2.6
   (R)-S-Lactoylglutathione + H2O <-> D-Lactate + GSH + H+  (cytosol)
   Genes: hps:HPSH_02745 or crs:FQB35_10115

5. ATP:pyruvate, water phosphotransferase (rxn33266_c), EC 2.7.9.2
   H2O + ATP + Pyruvate -> Phosphate + AMP + Phosphoenolpyruvate + 3 H+  (cytosol)
   Genes: hpyh:HPOKI828_00675

6. (S)-Malate:(acceptor) oxidoreductase (rxn00935_c), EC 1.1.5.4
   FAD + L-Malate <-> Oxaloacetate + FADH2  (cytosol)
   Genes: hpyd:HPOKI128_00510

Genes: jpo:G7058_10880, hps:HPSH_02745, crs:FQB35_10115, lok:Loa_02491, hpyh:HPOKI828_00675, hpyd:HPOKI128_00510